A KEGG organism pathway
Organism: Lepidochelys kempii (Atlantic ridley) (Eukaryotes > Animals > Reptiles > Testudines)
Projected from a reference pathway through KEGG orthologs, so not all of it need apply to this organism.
Only part of this genome's gene assignments is listed here.

[Reaction sequence 1]
Step 1: beta-D-Glucose 6-phosphate <=> D-Glucono-1,5-lactone 6-phosphate. beta-D-Glucose 6-phosphate + NADP+ <=> D-Glucono-1,5-lactone 6-phosphate + NADPH + H+ (R02736, EC 1.1.1.363, 1.1.1.49). Catalysed by glucose-6-phosphate 1-dehydrogenase: G6PD (140902171). Alternatively: beta-D-Glucose 6-phosphate + NAD+ <=> D-Glucono-1,5-lactone 6-phosphate + NADH + H+ (R10907, EC 1.1.1.363). Catalysed by glucose-6-phosphate 1-dehydrogenase: G6PD.
Step 2: D-Glucono-1,5-lactone 6-phosphate <=> 6-Phospho-D-gluconate. D-Glucono-1,5-lactone 6-phosphate + H2O <=> 6-Phospho-D-gluconate (R02035, EC 3.1.1.31). Catalysed by 6-phosphogluconolactonase: PGLS (140900945).
Step 3: 6-Phospho-D-gluconate <=> D-Ribulose 5-phosphate. 6-Phospho-D-gluconate + NADP+ <=> D-Ribulose 5-phosphate + CO2 + NADPH + H+ (R01528, EC 1.1.1.44). Catalysed by 6-phosphogluconate dehydrogenase: PGD (140900012). Alternatively: 6-Phospho-D-gluconate + NAD+ <=> D-Ribulose 5-phosphate + CO2 + NADH + H+ (R10221, EC 1.1.1.343). Catalysed by 6-phosphogluconate dehydrogenase: PGD.

[Reaction sequence 2 (genes listed for only part of it)]
Step 1: D-Fructose 6-phosphate + D-Glyceraldehyde 3-phosphate <=> D-Erythrose 4-phosphate + D-Xylulose 5-phosphate (R01067, EC 2.2.1.1). Catalysed by transketolase: TKTL1 (140901936), TKT (140914225).
Step 2: D-Erythrose 4-phosphate + D-Fructose 6-phosphate <=> Sedoheptulose 7-phosphate + D-Glyceraldehyde 3-phosphate. Sedoheptulose 7-phosphate + D-Glyceraldehyde 3-phosphate <=> D-Erythrose 4-phosphate + D-Fructose 6-phosphate (R08575, EC 2.2.1.2). Catalysed by transaldolase: TALDO1 (140912562).
Step 3: Sedoheptulose 7-phosphate + D-Glyceraldehyde 3-phosphate <=> D-Ribose 5-phosphate + D-Xylulose 5-phosphate (R01641, EC 2.2.1.1). Catalysed by transketolase: TKTL1, TKT.
Step 4: D-Xylulose 5-phosphate <=> D-Ribulose 5-phosphate. Reaction R01529.
Step 5: D-Ribulose 5-phosphate <=> D-Ribose 5-phosphate. D-Ribose 5-phosphate <=> D-Ribulose 5-phosphate (R01056, EC 5.3.1.6). Catalysed by ribose 5-phosphate isomerase A: RPIA (140910863).

[Reaction sequence 3 (genes listed for only part of it)]
Step 1: beta-D-Glucose 6-phosphate <=> D-Glucono-1,5-lactone 6-phosphate. Reaction R02736 (G6PD), as in step 1 of reaction sequence 1. Alternatively: Reaction R10907 (G6PD), as in step 1 of reaction sequence 1.
Step 2: D-Glucono-1,5-lactone 6-phosphate <=> 6-Phospho-D-gluconate. Reaction R02035 (PGLS), as in step 2 of reaction sequence 1.
Step 3: 6-Phospho-D-gluconate <=> D-Ribulose 5-phosphate. Reaction R01528 (PGD), as in step 3 of reaction sequence 1. Alternatively: Reaction R10221 (PGD), as in step 3 of reaction sequence 1.
Step 4: D-Ribulose 5-phosphate <=> D-Xylulose 5-phosphate. Reaction R01529.
Step 5: From the product of step 3: D-Ribulose 5-phosphate <=> D-Ribose 5-phosphate. Reaction R01056 (RPIA), as in step 5 of reaction sequence 2.
Step 6: D-Ribose 5-phosphate + D-Xylulose 5-phosphate <=> Sedoheptulose 7-phosphate + D-Glyceraldehyde 3-phosphate. Reaction R01641 (TKTL1, TKT), as in step 3 of reaction sequence 2.
Step 7: Sedoheptulose 7-phosphate + D-Glyceraldehyde 3-phosphate <=> D-Erythrose 4-phosphate + D-Fructose 6-phosphate. Reaction R08575 (TALDO1), as in step 2 of reaction sequence 2.
Step 8: D-Erythrose 4-phosphate + D-Xylulose 5-phosphate <=> D-Fructose 6-phosphate + D-Glyceraldehyde 3-phosphate. Reaction R01067 (TKTL1, TKT), as in step 1 of reaction sequence 2.
Step 9: D-Fructose 6-phosphate <=> alpha-D-Glucose 6-phosphate. alpha-D-Glucose 6-phosphate <=> D-Fructose 6-phosphate (R13199, EC 5.3.1.9). Catalysed by glucose-6-phosphate isomerase: GPI (140896307).
Step 10: alpha-D-Glucose 6-phosphate <=> beta-D-Glucose 6-phosphate (R02739, EC 5.3.1.9). Catalysed by glucose-6-phosphate isomerase: GPI.

[Reaction sequence 4 (genes listed for only part of it)]
Step 1: CO2 + D-Ribulose 1,5-bisphosphate <=> 3-Phospho-D-glycerate. Reaction R00024.
Step 2: 3-Phospho-D-glycerate <=> 3-Phospho-D-glyceroyl phosphate. ATP + 3-Phospho-D-glycerate <=> ADP + 3-Phospho-D-glyceroyl phosphate (R01512, EC 2.7.2.3). Catalysed by phosphoglycerate kinase: PGK1 (140917737).
Step 3: 3-Phospho-D-glyceroyl phosphate <=> D-Glyceraldehyde 3-phosphate. D-Glyceraldehyde 3-phosphate + Orthophosphate + NAD+ <=> 3-Phospho-D-glyceroyl phosphate + NADH + H+ (R01061, EC 1.2.1.12). Catalysed by glyceraldehyde 3-phosphate dehydrogenase (phosphorylating): GAPDH (140897924).
Step 4: D-Glyceraldehyde 3-phosphate <=> Glycerone phosphate (R01015, EC 5.3.1.1). Catalysed by triosephosphate isomerase (TIM): TPI1 (140898223).
Step 5: D-Glyceraldehyde 3-phosphate + Glycerone phosphate <=> D-Fructose 1,6-bisphosphate. D-Fructose 1,6-bisphosphate <=> Glycerone phosphate + D-Glyceraldehyde 3-phosphate (R01068, EC 4.1.2.13). Catalysed by fructose-bisphosphate aldolase, class I: ALDOC (140899831), ALDOB (140911809), ALDOA (140912267).
Step 6: D-Fructose 1,6-bisphosphate <=> D-Fructose 6-phosphate. Reaction R00762.
Step 7: D-Fructose 6-phosphate + D-Glyceraldehyde 3-phosphate <=> D-Erythrose 4-phosphate + D-Xylulose 5-phosphate. Reaction R01067 (TKTL1, TKT), as in step 1 of reaction sequence 2.
Step 8: D-Erythrose 4-phosphate + Glycerone phosphate <=> Sedoheptulose 1,7-bisphosphate. Sedoheptulose 1,7-bisphosphate <=> Glycerone phosphate + D-Erythrose 4-phosphate (R01829, EC 4.1.2.13). Catalysed by fructose-bisphosphate aldolase, class I: ALDOC, ALDOB, ALDOA.
Step 9: From the product of step 7: D-Erythrose 4-phosphate + D-Fructose 6-phosphate <=> Sedoheptulose 7-phosphate + D-Glyceraldehyde 3-phosphate. Reaction R08575 (TALDO1), as in step 2 of reaction sequence 2.
Step 10: From the product of step 8: Sedoheptulose 1,7-bisphosphate <=> Sedoheptulose 7-phosphate. Reaction R01845.
Step 11: Sedoheptulose 7-phosphate + D-Glyceraldehyde 3-phosphate <=> D-Ribose 5-phosphate + D-Xylulose 5-phosphate. Reaction R01641 (TKTL1, TKT), as in step 3 of reaction sequence 2.
Step 12: D-Ribose 5-phosphate <=> D-Ribulose 5-phosphate. Reaction R01056 (RPIA), as in step 5 of reaction sequence 2.
Step 13: From the product of step 11: D-Xylulose 5-phosphate <=> D-Ribulose 5-phosphate. Reaction R01529.
Step 14: D-Ribulose 5-phosphate <=> D-Ribulose 1,5-bisphosphate. Reaction R01523.

[Further reactions]
  Acetyl-CoA <=> Malonyl-CoA. ATP + Acetyl-CoA + HCO3- <=> ADP + Orthophosphate + Malonyl-CoA (R00742, EC 6.4.1.2). Catalysed by acetyl-CoA carboxylase / biotin carboxylase 2: ACACB (140898987); acetyl-CoA carboxylase / biotin carboxylase 1: ACACA (140899874).
  3-Hydroxypropionyl-CoA <=> Propenoyl-CoA. 3-Hydroxypropionyl-CoA <=> Propenoyl-CoA + H2O (R03045, EC 4.2.1.17). Catalysed by enoyl-CoA hydratase: ECHS1 (140914669); enoyl-CoA hydratase / 3-hydroxyacyl-CoA dehydrogenase / 3,2-trans-enoyl-CoA isomerase: EHHADH (140917432); enoyl-CoA hydratase / long-chain 3-hydroxyacyl-CoA dehydrogenase: HADHA (140908427).
  Propanoyl-CoA <=> (S)-Methylmalonyl-CoA. ATP + Propanoyl-CoA + HCO3- <=> ADP + Orthophosphate + (S)-Methylmalonyl-CoA (R01859, EC 6.4.1.3). Catalysed by propionyl-CoA carboxylase alpha subunit: PCCA (140913046); propionyl-CoA carboxylase beta subunit: PCCB (140917417).
  (R)-Methylmalonyl-CoA <=> Succinyl-CoA (R00833, EC 5.4.99.2). Catalysed by methylmalonyl-CoA mutase: MMUT (140908507).
  Succinate <=> Fumarate. Quinone + Succinate <=> Hydroquinone + Fumarate (R02164, EC 1.3.5.1). Catalysed by succinate dehydrogenase (ubiquinone) flavoprotein subunit: SDHA (140907206); succinate dehydrogenase (ubiquinone) iron-sulfur subunit: SDHB (140899962); succinate dehydrogenase (ubiquinone) cytochrome b560 subunit: SDHC (140903007).
  Fumarate <=> (S)-Malate. (S)-Malate <=> Fumarate + H2O (R01082, EC 4.2.1.2). Catalysed by fumarate hydratase, class II: FH (140907207).
  Crotonoyl-CoA <=> (S)-3-Hydroxybutanoyl-CoA. (S)-3-Hydroxybutanoyl-CoA <=> Crotonoyl-CoA + H2O (R03026, EC 4.2.1.17). Catalysed by enoyl-CoA hydratase: ECHS1; enoyl-CoA hydratase / 3-hydroxyacyl-CoA dehydrogenase / 3,2-trans-enoyl-CoA isomerase: EHHADH; enoyl-CoA hydratase / long-chain 3-hydroxyacyl-CoA dehydrogenase: HADHA.
  (S)-3-Hydroxybutanoyl-CoA <=> Acetoacetyl-CoA. (S)-3-Hydroxybutanoyl-CoA + NAD+ <=> Acetoacetyl-CoA + NADH + H+ (R01975, EC 1.1.1.35). Catalysed by 3-hydroxyacyl-CoA dehydrogenase: HADH (140910294); enoyl-CoA hydratase / 3-hydroxyacyl-CoA dehydrogenase / 3,2-trans-enoyl-CoA isomerase: EHHADH.
  Acetoacetyl-CoA <=> Acetyl-CoA. 2 Acetyl-CoA <=> CoA + Acetoacetyl-CoA (R00238, EC 2.3.1.9). Catalysed by acetyl-CoA C-acetyltransferase: ACAT2 (140909164), ACAT1 (140909512).
  Pyruvate <=> Oxaloacetate. ATP + Pyruvate + HCO3- <=> ADP + Orthophosphate + Oxaloacetate (R00344, EC 6.4.1.1). Catalysed by pyruvate carboxylase: PC (140914277).
  Oxaloacetate <=> (S)-Malate. (S)-Malate + NAD+ <=> Oxaloacetate + NADH + H+ (R00342, EC 1.1.1.37). Catalysed by malate dehydrogenase: MDH1 (140909673); malate dehydrogenase: MDH2 (140899906).
  2-Oxoglutarate <=> Isocitrate. Isocitrate + NADP+ <=> 2-Oxoglutarate + CO2 + NADPH + H+ (R00267, EC 1.1.1.42). Catalysed by isocitrate dehydrogenase: IDH2 (140895166), IDH1 (140895861).
  Isocitrate <=> cis-Aconitate. Isocitrate <=> cis-Aconitate + H2O (R01900, EC 4.2.1.3). Catalysed by aconitate hydratase: ACO2 (140904877), ACO1 (140911782).
  cis-Aconitate <=> Citrate. Citrate <=> cis-Aconitate + H2O (R01325, EC 4.2.1.3). Catalysed by aconitate hydratase: ACO2, ACO1.
  Citrate <=> Acetyl-CoA. ATP + Citrate + CoA <=> ADP + Orthophosphate + Acetyl-CoA + Oxaloacetate (R00352, EC 2.3.3.8). Catalysed by ATP citrate (pro-S)-lyase: ACLY (140904073).
  Oxaloacetate + Acetyl-CoA <=> Citrate. Citrate + CoA <=> Acetyl-CoA + H2O + Oxaloacetate (R00351, EC 2.3.3.1). Catalysed by citrate synthase: CS (140900968).
  Isocitrate <=> Oxalosuccinate. Isocitrate + NADP+ <=> Oxalosuccinate + NADPH + H+ (R01899, EC 1.1.1.42). Catalysed by isocitrate dehydrogenase: IDH2, IDH1.
  Oxalosuccinate <=> 2-Oxoglutarate. Oxalosuccinate <=> 2-Oxoglutarate + CO2 (R00268, EC 1.1.1.42). Catalysed by isocitrate dehydrogenase: IDH2, IDH1.
  2-Oxoglutarate <=> L-Glutamate. L-Glutamate + NADP+ + H2O <=> 2-Oxoglutarate + Ammonia + NADPH + H+ (R00248, EC 1.4.1.3). Catalysed by glutamate dehydrogenase (NAD(P)+): GLUD1 (140914755), 140915484.
  Glutaryl-CoA <=> Crotonoyl-CoA. Glutaryl-CoA + Electron-transferring flavoprotein <=> Crotonoyl-CoA + Reduced electron-transferring flavoprotein + CO2 (R02488, EC 1.3.8.6). Catalysed by glutaryl-CoA dehydrogenase: GCDH (140901022).
  L-2-Aminoadipate <=> 2-Oxoadipate. L-2-Aminoadipate + 2-Oxoglutarate <=> 2-Oxoadipate + L-Glutamate (R01939, EC 2.6.1.39). Catalysed by kynurenine/2-aminoadipate aminotransferase: 140910523.
  Glycine <=> L-Serine. 5,10-Methylenetetrahydrofolate + Glycine + H2O <=> Tetrahydrofolate + L-Serine (R00945, EC 2.1.2.1). Catalysed by glycine hydroxymethyltransferase: SHMT1 (140918109).
  L-Serine <=> Hydroxypyruvate. L-Serine + Glyoxylate <=> Hydroxypyruvate + Glycine (R00588, EC 2.6.1.45). Catalysed by alanine-glyoxylate transaminase / serine-glyoxylate transaminase / serine-pyruvate transaminase: AGXT (140917495).
  Hydroxypyruvate <=> D-Glycerate. D-Glycerate + NAD+ <=> Hydroxypyruvate + NADH + H+ (R01388, EC 1.1.1.81). Catalysed by glyoxylate/hydroxypyruvate reductase: GRHPR (140911827), 140911828.
  D-Glycerate <=> 2-Phospho-D-glycerate. D-Glycerate + ATP <=> 2-Phospho-D-glycerate + ADP (R08572, EC 2.7.1.165). Catalysed by glycerate 2-kinase: GLYCTK (140914534).
  2-Phospho-D-glycerate <=> Phosphoenolpyruvate. 2-Phospho-D-glycerate <=> Phosphoenolpyruvate + H2O (R00658, EC 4.2.1.11). Catalysed by enolase 1/2/3: ENO2 (140898228), ENO1 (140900248).
  5-Carboxy-2-pentenoyl-CoA <=> (3S)-3-Hydroxyadipyl-CoA. 5-Carboxy-2-pentenoyl-CoA + H2O <=> (3S)-3-Hydroxyadipyl-CoA (R06942, EC 4.2.1.17). Catalysed by enoyl-CoA hydratase: ECHS1; enoyl-CoA hydratase / 3-hydroxyacyl-CoA dehydrogenase / 3,2-trans-enoyl-CoA isomerase: EHHADH; enoyl-CoA hydratase / long-chain 3-hydroxyacyl-CoA dehydrogenase: HADHA.
  (3S)-3-Hydroxyadipyl-CoA <=> 3-Oxoadipyl-CoA. (3S)-3-Hydroxyadipyl-CoA + NAD+ <=> 3-Oxoadipyl-CoA + NADH + H+ (R06941, EC 1.1.1.35). Catalysed by 3-hydroxyacyl-CoA dehydrogenase: HADH; enoyl-CoA hydratase / 3-hydroxyacyl-CoA dehydrogenase / 3,2-trans-enoyl-CoA isomerase: EHHADH.
  Oxaloacetate <=> L-Aspartate. L-Aspartate + 2-Oxoglutarate <=> Oxaloacetate + L-Glutamate (R00355, EC 2.6.1.1). Catalysed by aspartate aminotransferase, cytoplasmic: GOT1L1 (140903445), GOT1 (140915127); aspartate aminotransferase, mitochondrial: GOT2 (140896076).
  Pyruvate <=> L-Alanine. L-Alanine + 2-Oxoglutarate <=> Pyruvate + L-Glutamate (R00258, EC 2.6.1.2). Catalysed by alanine transaminase: GPT2 (140896247), GPT (140906276), 140907960.
  Acetate <=> Acetyl-CoA. ATP + Acetate + CoA <=> AMP + Diphosphate + Acetyl-CoA (R00235, EC 6.2.1.1). Catalysed by acetyl-CoA synthetase: ACSS2 (140897373), ACSS1 (140909797), 140913193.
  (2R)-3-Sulfolactate <=> 3-Sulfopyruvate. (2R)-3-Sulfolactate + NAD+ <=> 3-Sulfopyruvate + NADH + H+ (R07136, EC 1.1.1.37). Catalysed by malate dehydrogenase: MDH1; malate dehydrogenase: MDH2.
  3-Oxopropanoate <=> Acetyl-CoA. 3-Oxopropanoate + CoA + NAD+ <=> Acetyl-CoA + CO2 + NADH + H+ (R00705, EC 1.2.1.18, 1.2.1.27). Catalysed by malonate-semialdehyde dehydrogenase (acetylating) / methylmalonate-semialdehyde dehydrogenase: ALDH6A1 (140913184).
  3-Oxopropanoate <=> Acetyl-CoA. 3-Oxopropanoate + CoA + NADP+ <=> Acetyl-CoA + CO2 + NADPH + H+ (R00706, EC 1.2.1.18). Catalysed by malonate-semialdehyde dehydrogenase (acetylating) / methylmalonate-semialdehyde dehydrogenase: ALDH6A1.
  Glycerone <=> Glycerone phosphate. ATP + Glycerone <=> ADP + Glycerone phosphate (R01011, EC 2.7.1.29). Catalysed by triose/dihydroxyacetone kinase / FAD-AMP lyase (cyclizing): TKFC (140912472).
  D-Fructose 6-phosphate <=> D-Fructose 1,6-bisphosphate. ATP + D-Fructose 6-phosphate <=> ADP + D-Fructose 1,6-bisphosphate (R00756, EC 2.7.1.11). Catalysed by 6-phosphofructokinase 1: PFKP (140907762), PFKL (140917449).
  Acetaldehyde <=> Acetate. Acetaldehyde + NAD+ + H2O <=> Acetate + NADH + H+ (R00710, EC 1.2.1.3). Catalysed by aldehyde dehydrogenase (NAD+): ALDH2 (140898484), ALDH3A2 (140899688); aldehyde dehydrogenase family 9 member A1: ALDH9A1 (140915873); aldehyde dehydrogenase family 7 member A1: ALDH7A1 (140911557).
  Acetaldehyde <=> Acetate. Acetaldehyde + NADP+ + H2O <=> Acetate + NADPH + H+ (R00711, EC 1.2.1.5). Catalysed by aldehyde dehydrogenase (NAD(P)+): ALDH3B1 (140912401), 140912402.
  Ethylene oxide <=> Ethylene glycol. Ethylene oxide + H2O <=> Ethylene glycol (R05842, EC 3.3.2.10). Catalysed by soluble epoxide hydrolase / lipid-phosphate phosphatase: EPHX2 (140908447).
  Glycolate <=> Glyoxylate. Glycolate + NADP+ <=> Glyoxylate + NADPH + H+ (R00465, EC 1.1.1.79). Catalysed by glyoxylate/hydroxypyruvate reductase: GRHPR, 140911828.
  Glycolate <=> Glyoxylate. Glycolate + Oxygen <=> Glyoxylate + Hydrogen peroxide (R00475, EC 1.1.3.15). Catalysed by (S)-2-hydroxy-acid oxidase: HAO2 (140897620), HAO1 (140909708).
  Succinate <=> Succinyl-CoA. ITP + Succinate + CoA <=> IDP + Orthophosphate + Succinyl-CoA (R00727, EC 6.2.1.4). Catalysed by succinyl-CoA synthetase alpha subunit: SUCLG1 (140910864); succinyl-CoA synthetase beta subunit: SUCLA2 (140911363), SUCLG2 (140914068).
  Fumarate + Acetoacetate <=> 4-Fumarylacetoacetate. Acetoacetate + Fumarate <=> 4-Fumarylacetoacetate + H2O (R01364, EC 3.7.1.2). Catalysed by fumarylacetoacetase: FAH (140895018).
  Pyruvate <=> Phosphoenolpyruvate. ATP + Pyruvate <=> ADP + Phosphoenolpyruvate (R00200, EC 2.7.1.40). Catalysed by pyruvate kinase: PKM (140918518).
  Pyruvate <=> Acetyl-CoA. Pyruvate + CoA + NAD+ <=> Acetyl-CoA + CO2 + NADH + H+ (R00209, EC 1.2.1.104). Catalysed by pyruvate dehydrogenase E1 component subunit alpha: PDHA1 (140916002); pyruvate dehydrogenase E1 component subunit beta: PDHB (140914038); dihydrolipoyl dehydrogenase: DLD (140905325); pyruvate dehydrogenase E2 component (dihydrolipoyllysine-residue acetyltransferase): DLAT (140901618).
  Succinate semialdehyde <=> Succinate. Succinate semialdehyde + NAD+ + H2O <=> Succinate + NADH + H+ (R00713, EC 1.2.1.24). Catalysed by succinate-semialdehyde dehydrogenase: ALDH5A1 (140906928).
  Oxaloacetate <=> Phosphoenolpyruvate. GTP + Oxaloacetate <=> GDP + Phosphoenolpyruvate + CO2 (R00431, EC 4.1.1.32). Catalysed by phosphoenolpyruvate carboxykinase (GTP): PCK1 (140897016).
  Oxaloacetate <=> Phosphoenolpyruvate. ITP + Oxaloacetate <=> IDP + Phosphoenolpyruvate + CO2 (R00726, EC 4.1.1.32). Catalysed by phosphoenolpyruvate carboxykinase (GTP): PCK1.
  L-Glutamate <=> 2-Oxoglutarate. L-Glutamate + NAD+ + H2O <=> 2-Oxoglutarate + Ammonia + NADH + H+ (R00243, EC 1.4.1.3). Catalysed by glutamate dehydrogenase (NAD(P)+): GLUD1, 140915484.
  2-Oxoglutarate <=> Succinyl-CoA. 2-Oxoglutarate + CoA + NAD+ <=> Succinyl-CoA + CO2 + NADH + H+ (R08549, EC 1.2.1.105). Catalysed by 2-oxoglutarate dehydrogenase E1 component: OGDH (140903672), OGDHL (140914741); dihydrolipoyl dehydrogenase: DLD; 2-oxoglutarate dehydrogenase E2 component (dihydrolipoamide succinyltransferase): DLST (140913206).
  L-Glutamate <=> 4-Aminobutanoate. L-Glutamate <=> 4-Aminobutanoate + CO2 (R00261, EC 4.1.1.15). Catalysed by glutamate decarboxylase: GAD1 (140895630), 140905964, GAD2 (140907711).
  4-Aminobutanoate <=> Succinate semialdehyde. 4-Aminobutanoate + 2-Oxoglutarate <=> Succinate semialdehyde + L-Glutamate (R01648, EC 2.6.1.19). Catalysed by 4-aminobutyrate aminotransferase / (S)-3-amino-2-methylpropionate transaminase: ABAT (140918349).
  L-Glutamate <=> L-Glutamyl-tRNA(Glu). tRNA(Glu) + L-Glutamate + ATP <=> L-Glutamyl-tRNA(Glu) + Diphosphate + AMP (R05578, EC 6.1.1.17). Catalysed by glutamyl-tRNA synthetase: EARS2 (140918041); bifunctional glutamyl/prolyl-tRNA synthetase: EPRS1 (140909480).
  5-Aminolevulinate <=> Porphobilinogen. 2 5-Aminolevulinate <=> Porphobilinogen + 2 H2O (R00036, EC 4.2.1.24). Catalysed by porphobilinogen synthase: ALAD (140899258).
  Hydroxymethylbilane <=> Uroporphyrinogen III. Hydroxymethylbilane <=> Uroporphyrinogen III + H2O (R03165, EC 4.2.1.75). Catalysed by uroporphyrinogen-III synthase: UROS (140914953).
  Isocitrate <=> 2-Oxoglutarate. Isocitrate + NAD+ <=> 2-Oxoglutarate + CO2 + NADH + H+ (R00709, EC 1.1.1.41). Catalysed by isocitrate dehydrogenase (NAD+): IDH3A (140894840), IDH3B (140910937).
  3-Phospho-D-glycerate <=> 3-Phosphonooxypyruvate. 3-Phospho-D-glycerate + NAD+ <=> 3-Phosphonooxypyruvate + NADH + H+ (R01513, EC 1.1.1.95). Catalysed by D-3-phosphoglycerate dehydrogenase / 2-oxoglutarate reductase: PHGDH (140915837).
  D-Ribose 5-phosphate <=> 5-Phospho-alpha-D-ribose 1-diphosphate. ATP + D-Ribose 5-phosphate <=> AMP + 5-Phospho-alpha-D-ribose 1-diphosphate (R01049, EC 2.7.6.1). Catalysed by ribose-phosphate pyrophosphokinase: PRPS2 (140915334), PRPS1 (140917599).
  L-Pipecolate <=> (S)-2,3,4,5-Tetrahydropyridine-2-carboxylate. L-Pipecolate + Oxygen <=> (S)-2,3,4,5-Tetrahydropyridine-2-carboxylate + Hydrogen peroxide (R02204, EC 1.5.3.7). Catalysed by sarcosine oxidase / L-pipecolate oxidase: PIPOX (140899614).
  L-2-Aminoadipate 6-semialdehyde <=> L-2-Aminoadipate. L-2-Aminoadipate 6-semialdehyde + NAD+ + H2O <=> L-2-Aminoadipate + NADH + H+ (R03102, EC 1.2.1.31). Catalysed by aldehyde dehydrogenase family 7 member A1: ALDH7A1.
  L-2-Aminoadipate 6-semialdehyde <=> L-2-Aminoadipate. L-2-Aminoadipate 6-semialdehyde + NADP+ + H2O <=> L-2-Aminoadipate + NADPH + H+ (R03103, EC 1.2.1.31). Catalysed by aldehyde dehydrogenase family 7 member A1: ALDH7A1.
  L-Serine <=> 5,10-Methylenetetrahydromethanopterin. L-Serine + 5,6,7,8-Tetrahydromethanopterin <=> 5,10-Methylenetetrahydromethanopterin + Glycine + H2O (R09099, EC 2.1.2.1). Catalysed by glycine hydroxymethyltransferase: SHMT1.
  2-Phospho-D-glycerate <=> 3-Phospho-D-glycerate (R01518, EC 5.4.2.11). Catalysed by 2,3-bisphosphoglycerate-dependent phosphoglycerate mutase: 140903485; bisphosphoglycerate/phosphoglycerate mutase: BPGM (140901154).
  alpha-D-Glucose 6-phosphate <=> beta-D-Fructose 6-phosphate (R02740, EC 5.3.1.9). Catalysed by glucose-6-phosphate isomerase: GPI.
  Homogentisate <=> 4-Maleylacetoacetate. Homogentisate + Oxygen <=> 4-Maleylacetoacetate (R02519, EC 1.13.11.5). Catalysed by homogentisate 1,2-dioxygenase: HGD (140897184).
  4-Maleylacetoacetate <=> 4-Fumarylacetoacetate (R03181, EC 5.2.1.2). Catalysed by maleylacetoacetate isomerase: GSTZ1 (140913242).
  3-Fumarylpyruvate <=> Fumarate + Pyruvate. 3-Fumarylpyruvate + H2O <=> Fumarate + Pyruvate (R01085, EC 3.7.1.5). Catalysed by acylpyruvate hydrolase: FAHD1 (140918090).
  Gentisate aldehyde <=> 2,5-Dihydroxybenzoate. 2,5-Dihydroxybenzoate + Hydrogen peroxide <=> Gentisate aldehyde + Oxygen + H2O (R02657, EC 1.2.3.1). Catalysed by aldehyde oxidase: 140895790.
  S-(Hydroxymethyl)glutathione <=> S-Formylglutathione. S-(Hydroxymethyl)glutathione + NAD+ <=> S-Formylglutathione + NADH + H+ (R06983, EC 1.1.1.284). Catalysed by S-(hydroxymethyl)glutathione dehydrogenase / alcohol dehydrogenase: 140910252.
  S-Formylglutathione <=> Formate. S-Formylglutathione + H2O <=> Formate + Glutathione (R00527, EC 3.1.2.12). Catalysed by S-formylglutathione hydrolase: ESD (140911422).
  5-Methyltetrahydrofolate <=> 5,10-Methylenetetrahydrofolate. 5-Methyltetrahydrofolate + NADP+ <=> 5,10-Methylenetetrahydrofolate + NADPH + H+ (R01224, EC 1.5.1.53). Catalysed by methylenetetrahydrofolate reductase (NADPH): MTHFR (140900168).
  D-Gluconic acid <=> 6-Phospho-D-gluconate. ATP + D-Gluconic acid <=> ADP + 6-Phospho-D-gluconate (R01737, EC 2.7.1.12). Catalysed by gluconokinase: IDNK (140911632).
  Xanthine <=> Urate. Xanthine + NAD+ + H2O <=> Urate + NADH + H+ (R02103, EC 1.17.1.4). Catalysed by xanthine dehydrogenase/oxidase: XDH (140909425).
  Urate <=> 5-Hydroxyisourate. Urate + Oxygen + H2O <=> 5-Hydroxyisourate + Hydrogen peroxide (R02106, EC 1.7.3.3). Catalysed by urate oxidase: 140916630.
  (S)-Allantoin <=> Allantoate. (S)-Allantoin + H2O <=> Allantoate (R02425, EC 3.5.2.5). Catalysed by allantoinase: 140916810.
  Allantoate <=> (S)-Ureidoglycolate + Urea. Allantoate + H2O <=> (S)-Ureidoglycolate + Urea (R02422, EC 3.5.3.4). Catalysed by allantoicase: ALLC (140908756).
  Ammonia <=> L-Glutamine. ATP + L-Glutamate + Ammonia <=> ADP + Orthophosphate + L-Glutamine (R00253, EC 6.3.1.2). Catalysed by glutamine synthetase: 140899091, GLUL (140915936).
  1,3,7-Trimethyluric acid <=> 3,6,8-Trimethylallantoin. 1,3,7-Trimethyluric acid + Oxygen + 2 H2O <=> 3,6,8-Trimethylallantoin + CO2 + Hydrogen peroxide (R07981, EC 1.7.3.3). Catalysed by urate oxidase: 140916630.
  3'-Phosphoadenylyl sulfate <=> Adenylyl sulfate. 3'-Phosphoadenylyl sulfate + H2O <=> Adenylyl sulfate + Orthophosphate (R00508, EC 3.1.3.7). Catalysed by 3'(2'), 5'-bisphosphate nucleotidase: BPNT1 (140909479); Golgi-resident PAP phosphatase: BPNT2 (140906691).
  Hydrogen sulfide <=> S-Sulfanylglutathione. Hydrogen sulfide + Glutathione + Quinone <=> S-Sulfanylglutathione + Hydroquinone (R11929, EC 1.8.5.8). Catalysed by eukaryotic sulfide quinone oxidoreductase: SQOR (140894974).
  S-Sulfanylglutathione <=> Sulfite. S-Sulfanylglutathione + Oxygen + H2O <=> Glutathione + Sulfite (R08678, EC 1.13.11.18). Catalysed by sulfur dioxygenase: 140902730.
  Methanethiol <=> Hydrogen sulfide. Methanethiol + Oxygen + H2O <=> Hydrogen sulfide + Formaldehyde + Hydrogen peroxide (R01851, EC 1.8.3.4). Catalysed by methanethiol oxidase: SELENBP1 (140902529).
  Thiosulfate <=> Sulfite. Thiosulfate + Cyanide ion <=> Sulfite + Thiocyanate (R01931, EC 2.8.1.1). Catalysed by thiosulfate/3-mercaptopyruvate sulfurtransferase: TST (140903686), MPST (140903708).
  Carbamoyl phosphate <=> Ammonia + CO2. 2 ATP + Ammonia + CO2 + H2O <=> 2 ADP + Orthophosphate + Carbamoyl phosphate (R00149, EC 6.3.4.16). Catalysed by carbamoyl-phosphate synthase (ammonia): CPS1 (140895326).
  D-Glucose 1-phosphate <=> UDP-glucose. UTP + D-Glucose 1-phosphate <=> Diphosphate + UDP-glucose (R00289, EC 2.7.7.9). Catalysed by UTP--glucose-1-phosphate uridylyltransferase: UGP2 (140909671).
  UDP-glucose <=> UDP-glucuronate. UDP-glucose + H2O + 2 NAD+ <=> UDP-glucuronate + 2 NADH + 2 H+ (R00286, EC 1.1.1.22). Catalysed by UDPglucose 6-dehydrogenase: UGDH (140910672).
  O-Phospho-L-serine <=> L-Serine. O-Phospho-L-serine + H2O <=> L-Serine + Orthophosphate (R00582, EC 3.1.3.3). Catalysed by phosphoserine phosphatase: PSPH (140899763).
  Ethanol <=> Acetaldehyde. Ethanol + NADP+ <=> Acetaldehyde + NADPH + H+ (R00746, EC 1.1.1.2). Catalysed by alcohol dehydrogenase (NADP+): AKR1A1 (140916352).
  Ethanol <=> Acetaldehyde. Ethanol + NAD+ <=> Acetaldehyde + NADH + H+ (R00754, EC 1.1.1.1). Catalysed by S-(hydroxymethyl)glutathione dehydrogenase / alcohol dehydrogenase: 140910252.
  D-Fructose <=> D-Fructose 1-phosphate. ATP + D-Fructose <=> ADP + D-Fructose 1-phosphate (R00866, EC 2.7.1.3). Catalysed by ketohexokinase: KHK (140908410).
  D-Fructose 1-phosphate <=> Glycerone phosphate. D-Fructose 1-phosphate <=> Glycerone phosphate + D-Glyceraldehyde (R02568, EC 4.1.2.13). Catalysed by fructose-bisphosphate aldolase, class I: ALDOC, ALDOB, ALDOA.
  alpha-D-Glucose <=> beta-D-Glucose (R01602, EC 5.1.3.3). Catalysed by aldose 1-epimerase: GALM (140909810).
  D-Glucono-1,5-lactone <=> D-Gluconic acid. D-Glucono-1,5-lactone + H2O <=> D-Gluconic acid (R01519, EC 3.1.1.17). Catalysed by gluconolactonase: 140914782, RGN (140914799).
  beta-D-Glucose <=> beta-D-Glucose 6-phosphate. ATP + beta-D-Glucose <=> ADP + beta-D-Glucose 6-phosphate (R01600, EC 2.7.1.1, 2.7.1.2). Catalysed by hexokinase: HK2 (140903548), HKDC1 (140914813), HK1 (140914815), HK3 (140915480); glucokinase: GCK (140903698).
  beta-D-Glucose <=> beta-D-Glucose 6-phosphate. beta-D-Glucose + ADP <=> beta-D-Glucose 6-phosphate + AMP (R09086, EC 2.7.1.147). Catalysed by ADP-dependent glucokinase: ADPGK (140918512).
  alpha-D-Glucose <=> alpha-D-Glucose 6-phosphate. ATP + alpha-D-Glucose <=> ADP + alpha-D-Glucose 6-phosphate (R01786, EC 2.7.1.1, 2.7.1.2). Catalysed by hexokinase: HK2, HKDC1, HK1, HK3; glucokinase: GCK.
  alpha-D-Glucose <=> alpha-D-Glucose 6-phosphate. alpha-D-Glucose + ADP <=> alpha-D-Glucose 6-phosphate + AMP (R09085, EC 2.7.1.147). Catalysed by ADP-dependent glucokinase: ADPGK.
  D-Glucose 1-phosphate <=> alpha-D-Glucose 6-phosphate (R00959, EC 5.4.2.2). Catalysed by phosphoglucomutase: PGM1 (140916205); phosphoglucomutase / phosphopentomutase: PGM2 (140910684).
  Butanoyl-CoA <=> Crotonoyl-CoA. Butanoyl-CoA + FAD <=> FADH2 + Crotonoyl-CoA (R01175, EC 1.3.8.1). Catalysed by butyryl-CoA dehydrogenase: ACADS (140898895).
  Benzoyl phosphate <=> Benzoate. Benzoyl phosphate + H2O <=> Benzoate + Orthophosphate (R01421, EC 3.6.1.7). Catalysed by acylphosphatase: ACYP2 (140909581), ACYP1 (140913215), 140914386.
  Pyridoxal <=> 4-Pyridoxate. Pyridoxal + Oxygen + H2O <=> 4-Pyridoxate + Hydrogen peroxide (R01709, EC 1.2.3.1). Catalysed by aldehyde oxidase: 140895790.
  Pyridoxamine <=> Pyridoxal. Pyridoxamine + H2O + Oxygen <=> Pyridoxal + Ammonia + Hydrogen peroxide (R01710, EC 1.4.3.5). Catalysed by pyridoxamine 5'-phosphate oxidase: PNPO (140904079).
  Pyridoxine <=> Pyridoxal. Pyridoxine + Oxygen <=> Pyridoxal + Hydrogen peroxide (R01711, EC 1.4.3.5). Catalysed by pyridoxamine 5'-phosphate oxidase: PNPO.
  L-Threonine <=> Glycine. L-Threonine <=> Glycine + Acetaldehyde (R00751, EC 4.1.2.48). Catalysed by threonine aldolase: 140897683.
  (S)-Lactate <=> Pyruvate. (S)-Lactate + NAD+ <=> Pyruvate + NADH + H+ (R00703, EC 1.1.1.27). Catalysed by L-lactate dehydrogenase: LDHB (140900543), 140912628.
  epsilon-Caprolactone <=> 6-Hydroxyhexanoic acid. epsilon-Caprolactone + H2O <=> 6-Hydroxyhexanoic acid (R03751, EC 3.1.1.17). Catalysed by gluconolactonase: 140914782, RGN.
  6-Hydroxyhexanoic acid <=> Adipate semialdehyde. 6-Hydroxyhexanoic acid + NADP+ <=> Adipate semialdehyde + NADPH + H+ (R05231, EC 1.1.1.2). Catalysed by alcohol dehydrogenase (NADP+): AKR1A1.
  3-Hydroxy-3-(4-methylpent-3-en-1-yl)glutaryl-CoA <=> 7-Methyl-3-oxo-6-octenoyl-CoA. 3-Hydroxy-3-(4-methylpent-3-en-1-yl)glutaryl-CoA <=> 7-Methyl-3-oxo-6-octenoyl-CoA + Acetate (R08090, EC 4.1.3.4). Catalysed by hydroxymethylglutaryl-CoA lyase: HMGCL (140900345), HMGCLL1 (140908157).
  3-Hydroxy-5-methylhex-4-enoyl-CoA <=> 5-Methyl-3-oxo-4-hexenoyl-CoA. 3-Hydroxy-5-methylhex-4-enoyl-CoA + NAD+ <=> 5-Methyl-3-oxo-4-hexenoyl-CoA + NADH + H+ (R08094, EC 1.1.1.35). Catalysed by 3-hydroxyacyl-CoA dehydrogenase: HADH.
  O-Phospho-L-serine <=> 3-Phosphonooxypyruvate. O-Phospho-L-serine + 2-Oxoglutarate <=> 3-Phosphonooxypyruvate + L-Glutamate (R04173, EC 2.6.1.52). Catalysed by phosphoserine aminotransferase: PSAT1 (140911644).
  Protoanemonin <=> cis-Acetylacrylate. Protoanemonin + H2O <=> cis-Acetylacrylate (R05510, EC 3.1.1.45). Catalysed by carboxymethylenebutenolidase: CMBL (140907125), 140907126.
  cis-4-Carboxymethylenebut-2-en-4-olide <=> 2-Maleylacetate. cis-4-Carboxymethylenebut-2-en-4-olide + H2O <=> 2-Maleylacetate (R03893, EC 3.1.1.45). Catalysed by carboxymethylenebutenolidase: CMBL, 140907126.
  Chloroacetaldehyde <=> Chloroacetic acid. Chloroacetaldehyde + NAD+ + H2O <=> Chloroacetic acid + NADH + H+ (R05286, EC 1.2.1.3). Catalysed by aldehyde dehydrogenase (NAD+): ALDH2, ALDH3A2.
  trans-3-Chloro-2-propene-1-ol <=> trans-3-Chloroallyl aldehyde. trans-3-Chloro-2-propene-1-ol + NAD+ <=> trans-3-Chloroallyl aldehyde + NADH + H+ (R05233, EC 1.1.1.1). Catalysed by S-(hydroxymethyl)glutathione dehydrogenase / alcohol dehydrogenase: 140910252.
  trans-3-Chloroallyl aldehyde <=> trans-3-Chloroacrylic acid. trans-3-Chloroallyl aldehyde + H2O <=> trans-3-Chloroacrylic acid + 2 H+ (R05237, EC 1.2.1.3). Catalysed by aldehyde dehydrogenase (NAD+): ALDH2, ALDH3A2.
  cis-3-Chloro-2-propene-1-ol <=> cis-3-Chloroallyl aldehyde. cis-3-Chloro-2-propene-1-ol + NAD+ <=> cis-3-Chloroallyl aldehyde + NADH + H+ (R05234, EC 1.1.1.1). Catalysed by S-(hydroxymethyl)glutathione dehydrogenase / alcohol dehydrogenase: 140910252.
  cis-3-Chloroallyl aldehyde <=> cis-3-Chloroacrylic acid. cis-3-Chloroallyl aldehyde + H2O <=> cis-3-Chloroacrylic acid + 2 H+ (R05238, EC 1.2.1.3). Catalysed by aldehyde dehydrogenase (NAD+): ALDH2, ALDH3A2.
  Phenylacetaldehyde <=> Phenylacetic acid. Phenylacetaldehyde + NAD+ + H2O <=> Phenylacetic acid + NADH + H+ (R02536, EC 1.2.1.5). Catalysed by aldehyde dehydrogenase (NAD(P)+): ALDH3B1, 140912402.
  Phenylacetaldehyde <=> Phenylacetic acid. Phenylacetaldehyde + NADP+ + H2O <=> Phenylacetic acid + NADPH + H+ (R02537, EC 1.2.1.5). Catalysed by aldehyde dehydrogenase (NAD(P)+): ALDH3B1, 140912402.
  cis-2-Chloro-4-carboxymethylenebut-2-en-1,4-olide <=> 2-Chloromaleylacetate. cis-2-Chloro-4-carboxymethylenebut-2-en-1,4-olide + H2O <=> 2-Chloromaleylacetate (R05511, EC 3.1.1.45). Catalysed by carboxymethylenebutenolidase: CMBL, 140907126.
  trans-4-Carboxymethylenebut-2-en-4-olide <=> 2-Maleylacetate. trans-4-Carboxymethylenebut-2-en-4-olide + H2O <=> 2-Maleylacetate (R06838, EC 3.1.1.45). Catalysed by carboxymethylenebutenolidase: CMBL, 140907126.
  2,5-Dichloro-carboxymethylenebut-2-en-4-olide <=> 2,5-Dichloro-4-oxohex-2-enedioate. 2,5-Dichloro-carboxymethylenebut-2-en-4-olide + H2O <=> 2,5-Dichloro-4-oxohex-2-enedioate (R06835, EC 3.1.1.45). Catalysed by carboxymethylenebutenolidase: CMBL, 140907126.
  1-Hydroxymethylnaphthalene <=> 1-Naphthaldehyde. 1-Hydroxymethylnaphthalene + NAD+ <=> 1-Naphthaldehyde + NADH + H+ (R06917, EC 1.1.1.1). Catalysed by S-(hydroxymethyl)glutathione dehydrogenase / alcohol dehydrogenase: 140910252.
  (2-Naphthyl)methanol <=> 2-Naphthaldehyde. (2-Naphthyl)methanol + NAD+ <=> 2-Naphthaldehyde + NADH + H+ (R06927, EC 1.1.1.1). Catalysed by S-(hydroxymethyl)glutathione dehydrogenase / alcohol dehydrogenase: 140910252.
  2,4-Diamino-6-nitrotoluene <=> 4-Acetamido-2-amino-6-nitrotoluene. 2,4-Diamino-6-nitrotoluene + Acetyl-CoA <=> 4-Acetamido-2-amino-6-nitrotoluene + CoA (R08036, EC 2.3.1.5). Catalysed by arylamine N-acetyltransferase: 140896364.
  5-Fluoromuconolactone <=> 2-Maleylacetate. 5-Fluoromuconolactone + H2O <=> 2-Maleylacetate + Hydrofluoric acid (R08120, EC 3.1.1.45). Catalysed by carboxymethylenebutenolidase: CMBL, 140907126.
  4-Fluoromuconolactone <=> 2-Maleylacetate. 4-Fluoromuconolactone + H2O <=> 2-Maleylacetate + Hydrofluoric acid (R08121, EC 3.1.1.45). Catalysed by carboxymethylenebutenolidase: CMBL, 140907126.
  L-Fuconate <=> 2-Dehydro-3-deoxy-L-fuconate. L-Fuconate <=> 2-Dehydro-3-deoxy-L-fuconate + H2O (R03688, EC 4.2.1.68). Catalysed by L-fuconate dehydratase: ENOSF1 (140906796).
  2,3,5-Trichlorodienelactone <=> 2,3,5-Trichloromaleylacetate. 2,3,5-Trichlorodienelactone + H2O <=> 2,3,5-Trichloromaleylacetate (R09136, EC 3.1.1.45). Catalysed by carboxymethylenebutenolidase: CMBL, 140907126.
  3-Chloro-2-methyldienelactone <=> 3-Chloro-2-methylmaleylacetate. 3-Chloro-2-methyldienelactone + H2O <=> 3-Chloro-2-methylmaleylacetate (R09220, EC 3.1.1.45). Catalysed by carboxymethylenebutenolidase: CMBL, 140907126.
  2-Chloro-5-methyl-cis-dienelactone <=> 2-Chloro-5-methylmaleylacetate. 2-Chloro-5-methyl-cis-dienelactone + H2O <=> 2-Chloro-5-methylmaleylacetate (R09222, EC 3.1.1.45). Catalysed by carboxymethylenebutenolidase: CMBL, 140907126.

[Other genes on the map]
  AMACR (140911192): alpha-methylacyl-CoA racemase isoform X1 [K01796; EC 5.1.99.4]

This pathway is Microbial metabolism in diverse environments - Lepidochelys kempii (Atlantic ridley).
KEGG pathway lkp01120
Class: Pathway map

[Modules complete in this genome]
  Pentose phosphate pathway, oxidative phase, glucose-6P => ribulose-5P (M00006)
  Pentose phosphate pathway, non-oxidative phase, fructose-6P => ribose-5P (M00007)
